One subsystem of Lactobacillus plantarum strain DF (Tjmoutinho/Lactobacillus), a genome-scale metabolic model of Lactiplantibacillus plantarum: 8 reactions and 14 genes.
The model file names no subsystems; reactions are grouped by the subsystem or pathway that their identifiers have in BiGG, VMH, KEGG or MetaCyc, so a group may be only a fragment of its pathway.

1. (S)-2-Methyl-3-oxopropanoyl-CoA:pyruvate carboxyltransferase, EC 2.1.3.1
   Pyruvate + D-methylmalonyl-CoA ⇌ Oxaloacetate + Propionyl-CoA  (cytosol)
   Genes: 1590_._288_._peg_._1929

2. Malonyl-CoA:pyruvate carboxytransferase, EC 2.1.3.1
   Pyruvate + Malonyl-CoA ⇌ Acetyl-CoA + Oxaloacetate  (cytosol)
   Genes: 1590_._288_._peg_._1929

3. propanoyl-CoA:formate C-propanoyltransferase, EC 2.3.1.-, 2.3.1.54
   CoA + 2-Oxobutyrate ⇌ Formate + Propionyl-CoA  (cytosol)
   Genes: 1590_._288_._peg_._1400 or 1590_._288_._peg_._2014

4. propanoyl-CoA:phosphate propanoyltransferase, EC 2.3.1.-, 2.3.1.222, 2.3.1.8
   Phosphate + Propionyl-CoA ⇌ CoA + Propionyl phosphate  (cytosol)
   Genes: 1590_._288_._peg_._357

5. ATP:propanoate phosphotransferase, EC 2.7.2.1, 2.7.2.15
   ATP + Propionate ⇌ ADP + Propionyl phosphate  (cytosol)
   Genes: 1590_._288_._peg_._2436 or 1590_._288_._peg_._805 or 1590_._288_._peg_._890

6. 3-oxopropanoate:NADP+ oxidoreductase (CoA-malonylating), EC 1.2.1.-, 1.2.1.18, 1.2.1.75
   NADP + CoA + 3-Oxopropanoate ⇌ NADPH + H+ + Malonyl-CoA  (cytosol)
   Genes: 1590_._288_._peg_._2036

7. Propane-1,3-diol:NAD+ 1-oxidoreductase, EC 1.1.1.1, 1.1.1.202
   NADH + H+ + Propanal ⇌ NAD + Optal  (cytosol)
   Genes: 1590_._288_._peg_._1627

8. 2-Hydroxybutyrate:NAD+ oxidoreductase, EC 1.1.1.27
   NAD + 2-Hydroxybutyrate ⇌ NADH + H+ + 2-Oxobutyrate  (cytosol)
   Genes: 1590_._288_._peg_._103 or 1590_._288_._peg_._2338 or 1590_._288_._peg_._3314 or 1590_._288_._peg_._611 or 1590_._288_._peg_._764

Genes: 1590_._288_._peg_._1929, 1590_._288_._peg_._1400, 1590_._288_._peg_._2014, 1590_._288_._peg_._2036, 1590_._288_._peg_._357, 1590_._288_._peg_._2436, 1590_._288_._peg_._805, 1590_._288_._peg_._890, 1590_._288_._peg_._1627, 1590_._288_._peg_._103, 1590_._288_._peg_._2338, 1590_._288_._peg_._3314, 1590_._288_._peg_._611, 1590_._288_._peg_._764

Subsystem: Propanoate metabolism